iML1515 with pDNA synthesis and sink reactions. (Gotsmy/FBA-Hyb): Intracellular demand
Organism: Escherichia coli str. K-12 substr. MG1655
6 reactions.
The model file names no subsystems; reactions are grouped by the subsystem or pathway that their identifiers have in BiGG, VMH, KEGG or MetaCyc, so a group may be only a fragment of its pathway.

Boundary reactions, cytosol, leaves the system: S-Adenosyl-4-methylthio-2-oxobutanoate; 5'-deoxyribose; Oxamate; Aminoacetaldehyde; P-Cresol; (2R,4S)-2-methyl-2,3,3,4-tetrahydroxytetrahydrofuran.